A KEGG organism pathway
Organism: Rickettsia parkeri (Prokaryotes > Bacteria > Alphaproteobacteria > Rickettsia)
Genes are placed on KEGG's reference pathway by orthology. The organism may not use every step.

Reaction sequence 1
Step 1: Oxaloacetate + Acetyl-CoA => Citrate. Citrate + CoA <=> Acetyl-CoA + H2O + Oxaloacetate (R00351, EC 2.3.3.1). Catalysed by citrate synthase: gltA (MC1_07210).
Step 2: Citrate => Isocitrate. Citrate <=> cis-Aconitate + H2O (R01325, EC 4.2.1.3). Catalysed by aconitate hydratase A / 2-methylisocitrate dehydratase: MC1_06800. Then: Isocitrate <=> cis-Aconitate + H2O (R01900, EC 4.2.1.3). Catalysed by aconitate hydratase A / 2-methylisocitrate dehydratase: MC1_06800. Alternatively: Citrate <=> Isocitrate (R01324, EC 4.2.1.3). Catalysed by aconitate hydratase A / 2-methylisocitrate dehydratase: MC1_06800.
Step 3: Isocitrate => 2-Oxoglutarate. Isocitrate + NADP+ <=> Oxalosuccinate + NADPH + H+ (R01899, EC 1.1.1.42). Catalysed by isocitrate dehydrogenase: MC1_01970. Then: Oxalosuccinate <=> 2-Oxoglutarate + CO2 (R00268, EC 1.1.1.42). Catalysed by isocitrate dehydrogenase: MC1_01970. Alternatively: Isocitrate + NADP+ <=> 2-Oxoglutarate + CO2 + NADPH + H+ (R00267, EC 1.1.1.42). Catalysed by isocitrate dehydrogenase: MC1_01970.

Reaction sequence 2 (genes listed for only part of it)
Step 1: L-Aspartate => 4-Phospho-L-aspartate. ATP + L-Aspartate <=> ADP + 4-Phospho-L-aspartate (R00480, EC 2.7.2.4). Catalysed by aspartate kinase: MC1_06470.
Step 2: 4-Phospho-L-aspartate => L-Aspartate 4-semialdehyde. L-Aspartate 4-semialdehyde + Orthophosphate + NADP+ <=> 4-Phospho-L-aspartate + NADPH + H+ (R02291, EC 1.2.1.11). Catalysed by aspartate-semialdehyde dehydrogenase: MC1_02405.
Step 3: L-Aspartate 4-semialdehyde => (2S,4S)-4-Hydroxy-2,3,4,5-tetrahydrodipicolinate. L-Aspartate 4-semialdehyde + Pyruvate <=> (2S,4S)-4-Hydroxy-2,3,4,5-tetrahydrodipicolinate + H2O (R10147, EC 4.3.3.7). Catalysed by 4-hydroxy-tetrahydrodipicolinate synthase: MC1_03360.
Step 4: (2S,4S)-4-Hydroxy-2,3,4,5-tetrahydrodipicolinate => 2,3,4,5-Tetrahydrodipicolinate. 2,3,4,5-Tetrahydrodipicolinate + NAD+ + H2O <=> (2S,4S)-4-Hydroxy-2,3,4,5-tetrahydrodipicolinate + NADH + H+ (R04198, EC 1.17.1.8). Catalysed by 4-hydroxy-tetrahydrodipicolinate reductase: MC1_01060. Alternatively: 2,3,4,5-Tetrahydrodipicolinate + NADP+ + H2O <=> (2S,4S)-4-Hydroxy-2,3,4,5-tetrahydrodipicolinate + NADPH + H+ (R04199, EC 1.17.1.8). Catalysed by 4-hydroxy-tetrahydrodipicolinate reductase: MC1_01060.
Step 5: 2,3,4,5-Tetrahydrodipicolinate => N-Succinyl-2-L-amino-6-oxoheptanedioate. Succinyl-CoA + 2,3,4,5-Tetrahydrodipicolinate + H2O <=> CoA + N-Succinyl-2-L-amino-6-oxoheptanedioate (R04365, EC 2.3.1.117). Catalysed by 2,3,4,5-tetrahydropyridine-2,6-dicarboxylate N-succinyltransferase: dapD (MC1_01375).
Step 6: N-Succinyl-2-L-amino-6-oxoheptanedioate => N-Succinyl-LL-2,6-diaminoheptanedioate. Reaction R04475. No gene is listed for this step.
Step 7: N-Succinyl-LL-2,6-diaminoheptanedioate => LL-2,6-Diaminoheptanedioate. N-Succinyl-LL-2,6-diaminoheptanedioate + H2O <=> Succinate + LL-2,6-Diaminoheptanedioate (R02734, EC 3.5.1.18). Catalysed by succinyl-diaminopimelate desuccinylase: MC1_07455.
Step 8: LL-2,6-Diaminoheptanedioate <=> meso-2,6-Diaminoheptanedioate (R02735, EC 5.1.1.7). Catalysed by diaminopimelate epimerase: dapF (MC1_03270).
Step 9: meso-2,6-Diaminoheptanedioate => L-Lysine. Reaction R00451. No gene is listed for this step.

Further reactions
  3-Methyl-2-oxobutanoic acid <=> L-Valine. L-Valine + 2-Oxoglutarate <=> 3-Methyl-2-oxobutanoic acid + L-Glutamate (R01214, EC 2.6.1.42). Catalysed by branched-chain amino acid aminotransferase: MC1_03355.
  (S)-3-Methyl-2-oxopentanoic acid <=> L-Isoleucine. L-Isoleucine + 2-Oxoglutarate <=> (S)-3-Methyl-2-oxopentanoic acid + L-Glutamate (R02199, EC 2.6.1.42). Catalysed by branched-chain amino acid aminotransferase: MC1_03355.
  N-Acetyl-L-glutamate => N-Acetyl-L-glutamate 5-phosphate. ATP + N-Acetyl-L-glutamate <=> ADP + N-Acetyl-L-glutamate 5-phosphate (R02649, EC 2.7.2.8). Catalysed by acetylglutamate kinase: MC1_00785.
  D-Ribulose 5-phosphate <=> D-Ribose 5-phosphate. D-Ribose 5-phosphate <=> D-Ribulose 5-phosphate (R01056, EC 5.3.1.6). Catalysed by ribose 5-phosphate isomerase B: MC1_02265.
  Phenylpyruvate => L-Phenylalanine. L-Phenylalanine + 2-Oxoglutarate <=> Phenylpyruvate + L-Glutamate (R00694, EC 2.6.1.1). Catalysed by aspartate aminotransferase: MC1_00690.
  3-(4-Hydroxyphenyl)pyruvate => L-Tyrosine. L-Tyrosine + 2-Oxoglutarate <=> 3-(4-Hydroxyphenyl)pyruvate + L-Glutamate (R00734, EC 2.6.1.1). Catalysed by aspartate aminotransferase: MC1_00690.
  D-Ribose 5-phosphate => 5-Phospho-alpha-D-ribose 1-diphosphate. ATP + D-Ribose 5-phosphate <=> AMP + 5-Phospho-alpha-D-ribose 1-diphosphate (R01049, EC 2.7.6.1). Catalysed by ribose-phosphate pyrophosphokinase: MC1_00710.
  L-Aspartate <=> Oxaloacetate. L-Aspartate + 2-Oxoglutarate <=> Oxaloacetate + L-Glutamate (R00355, EC 2.6.1.1). Catalysed by aspartate aminotransferase: MC1_00690.
  L-Glutamate => L-Glutamine. ATP + L-Glutamate + Ammonia <=> ADP + Orthophosphate + L-Glutamine (R00253, EC 6.3.1.2). Catalysed by glutamine synthetase: MC1_03755.
  Glycine <=> L-Serine. 5,10-Methylenetetrahydrofolate + Glycine + H2O <=> Tetrahydrofolate + L-Serine (R00945, EC 2.1.2.1). Catalysed by glycine hydroxymethyltransferase: glyA (MC1_06390).
  L-Leucine <=> 4-Methyl-2-oxopentanoate. L-Leucine + 2-Oxoglutarate <=> 4-Methyl-2-oxopentanoate + L-Glutamate (R01090, EC 2.6.1.42). Catalysed by branched-chain amino acid aminotransferase: MC1_03355.

Name of this pathway: Biosynthesis of amino acids - Rickettsia parkeri
KEGG pathway rpp01230
Class: Pathway map

This map presents a modular architecture of the biosynthesis pathways of twenty amino acids, which may be viewed as consisting of the core part and its extensions. The core part is the KEGG module for conversion of three-carbon compounds from glyceraldehyde-3P to pyruvate, together with the pathways around serine and glycine. This KEGG module is the most conserved one in the KEGG MODULE database and is found in almost all the completely sequenced genomes. The extensions are the pathways containing the reaction modules RM001, RM033, RM032, and RM002 for biosynthesis of branched-chain amino acids (left) and basic amino acids (bottom), and the pathways for biosynthesis of histidine and aromatic amino acids (top right). It is interesting to note that the so-called essential amino acids that cannot be synthesized in human and other organisms generally appear in these extensions. Furthermore, the bottom extension of basic amino acids appears to be most divergent containing multiple pathways for lysine biosynthesis and multiple gene sets for arginine biosynthesis.

Modules complete in this genome
  Citrate cycle, first carbon oxidation, oxaloacetate => 2-oxoglutarate (M00010)
  PRPP biosynthesis, ribose-5P => PRPP (M00005)
